Model Exported from COBRA Toolbox (emilpaulitz/PCM): ABA precursors
Organism: an organism or community that the file does not name
10 reactions and 3 genes.

- Violaxanthin + 0.447474 prot_standard -> neoxanthin in the chloroplast. violaxanthin-neoxanthin isomerase (epoxide-opening) (EC 5.3.99.9), no gene assigned. Rhea 10128, 10129; KEGG R06948; MetaNetX MNXR145778.
- neoxanthin + 0.447474 prot_standard -> Violaxanthin in the chloroplast. violaxanthin-neoxanthin isomerase (epoxide-opening) (reversible) (EC 5.3.99.9), no gene assigned. Rhea 10128, 10129; KEGG R06948; MetaNetX MNXR145778.
- neoxanthin + 7.73132 prot_G01194 -> 9'-cis-Neoxanthin in the chloroplast. rxn04758 (EC 1.14.15.24), encoded by ATTul_0_4G33090. KEGG R06949; MetaNetX MNXR110672.
- 9'-cis-Neoxanthin + 7.73132 prot_G01194 -> neoxanthin in the chloroplast. R06949 (reversible) (EC 1.14.15.24), encoded by ATTul_0_4G33090. KEGG R06949; MetaNetX MNXR110672.
- neoxanthin + 0.413343 prot_G01337 -> 9'-cis-Neoxanthin in the chloroplast. rxn04758 (EC 1.14.15.24), encoded by ATTul_0_5G51110. KEGG R06949; MetaNetX MNXR110672.
- 9'-cis-Neoxanthin + 0.413343 prot_G01337 -> neoxanthin in the chloroplast. R06949 (reversible) (EC 1.14.15.24), encoded by ATTul_0_5G51110. KEGG R06949; MetaNetX MNXR110672.
- O2, oxygen + 9'-cis-Neoxanthin + 0.677091 prot_G00681 -> Xanthoxin + C25-Allenic-apo-aldehyde in the chloroplast. 9'-cis-Neoxanthin:9-cis-epoxycarotenoid dioxygenase (EC 1.13.11.51), encoded by ATTul_0_3G23460. Rhea 19677, 19678; KEGG R06952; MetaNetX MNXR110675.
- Xanthoxin + C25-Allenic-apo-aldehyde + 0.447589 prot_G00681 -> O2, oxygen + 9'-cis-Neoxanthin in the chloroplast. 9'-cis-Neoxanthin:9-cis-epoxycarotenoid dioxygenase (reversible) (EC 1.13.11.51), encoded by ATTul_0_3G23460. Rhea 19677, 19678; KEGG R06952; MetaNetX MNXR110675.
- Xanthoxin [chloroplast] -> Xanthoxin [cytosol]. Xanthoxin transporter, precursor for ABA production, no gene assigned. 10.1073/pnas.2502160122
Boundary reactions, chloroplast, leaves the system: C25-Allenic-apo-aldehyde.

Genes: ATTul_0_4G33090, ATTul_0_5G51110, ATTul_0_3G23460